A KEGG organism pathway
Organism: Burkholderia pseudomallei 668 (Prokaryotes > Bacteria > Betaproteobacteria > Burkholderia)
The steps and any description are KEGG's general ones. This genome's genes are matched to them by orthology.

## Interactions and regulation (reference wiring, genes placed by orthology)
Key: -> activation, -| inhibition, => induced expression, =| repressed expression, --- binding, -+- dissociation, ..> indirect effect, -/- lost interaction, ... state change.
BURPS668_A0844 [ompU] -> beta-Lactam antibiotics
beta-Lactam antibiotics -| BURPS668_A3229 [mrcA] group (BURPS668_A3229 [mrcA], BURPS668_3705 [mrcA], BURPS668_2369 [mrcA], BURPS668_A0432 [mrcA]); mrdA; BURPS668_3531 [ftsI]/BURPS668_A1712 [ftsI]/BURPS668_A1750 [ftsI]; the complex of bpeB/amrB + bpeA/amrA + oprA group (oprA, oprM, BURPS668_A1822 [tolC], BURPS668_3620 [tolC], BURPS668_A2774 [oprM])
beta-Lactam antibiotics -> BURPS668_0180 [ampG]; oppA group (oppA, oppB, oppC, oppD, oppF) (indirect effect)
oppA group -> BURPS668_2774 [nagZ]/BURPS668_1630 [nagZ] (indirect effect)
BURPS668_0180 [ampG] -> BURPS668_2774 [nagZ]/BURPS668_1630 [nagZ] (indirect effect)
amrR =| amrA; amrB
oxa -| beta-Lactam antibiotics
blaA -| beta-Lactam antibiotics

## Genes
BURPS668_A0844: outer membrane porin [K08720]
BURPS668_0180: transporter, major facilitator family [K08218]
BURPS668_2774: glycosyl hydrolase, family 3 [K01207; EC 3.2.1.52]
BURPS668_1630: glycosyl hydrolase, family 3 [K01207; EC 3.2.1.52]
oppA (BURPS668_A3019): oligopeptide ABC transporter, periplasmic oligopeptide-binding protein [K15580]
oppB (BURPS668_A3018): oligopeptide ABC transporter, permease protein OppB [K15581]
oppC (BURPS668_A3017): oligopeptide ABC transporter, permease protein OppC [K15582]
oppD (BURPS668_A3016): oligopeptide ABC transporter, ATP-binding protein OppD [K15583]
oppF (BURPS668_A3015): oligopeptide ABC transporter, ATP-binding protein OppF [K10823]
blaA (BURPS668_A1381): class A beta-lactamase [K17836; EC 3.5.2.6]
amrR (BURPS668_1888): multidrug efflux operon transcriptional regulator AmrR [K18129]
amrA (BURPS668_1889): multidrug efflux pump AmrA [K18094]
amrB (BURPS668_1890): multidrug efflux pump AmrB [K18095]
bpeA (BURPS668_0854): multidrug efflux periplasmic linker protein BpeA [K03585]
bpeB (BURPS668_0855): inner membrane multidrug efflux protein BpeB [K18138]
oprA (BURPS668_1891): outer membrane efflux protein OprA [K18139]
oprM (BURPS668_0856): outer membrane efflux protein OprM [K18139]
oprM (BURPS668_A1582): outer membrane efflux protein OprM [K18139]
BURPS668_A2774: outer membrane protein [K18139]
BURPS668_A1822: putative outer membrane protein TolC [K12340]
BURPS668_3620: type I secretion outer membrane protein, TolC family [K12340]
BURPS668_A3229: membrane carboxypeptidase/penicillin-binding protein [K05366; EC 2.4.99.28, 3.4.16.4]
BURPS668_3705: penicillin-binding protein, 1A family [K05366; EC 2.4.99.28, 3.4.16.4]
BURPS668_2369: penicillin-binding protein, 1A family [K05366; EC 2.4.99.28, 3.4.16.4]
BURPS668_A0432: penicillin-binding protein, 1A family [K05366; EC 2.4.99.28, 3.4.16.4]
mrdA (BURPS668_0167): penicillin-binding protein 2 [K05515; EC 3.4.16.4]
BURPS668_3531: penicillin-binding protein [K03587; EC 3.4.16.4]
BURPS668_A1712: putative penicillin-binding protein [K03587; EC 3.4.16.4]
BURPS668_A1750: penicillin-binding protein [K03587; EC 3.4.16.4]
oxa (BURPS668_A2872): class D beta-lactamase [K19209; EC 3.5.2.6]

The pathway described above: beta-Lactam resistance - Burkholderia pseudomallei 668
KEGG pathway bpd01501
Class: Human Diseases > Drug resistance: antimicrobial

The beta-lactam antibiotics are the most widely used group of antibiotics, which exert their effect by interfering with the structural crosslinking of peptidoglycans in bacterial cell walls. Over the past decades, a rapid increase in the number of beta-lactam-resistant clinical isolates is observed. Bacterial resistance to beta-lactam antibiotics can be achieved by any of the following strategies: producing inactivating enzymes called beta-lactamases, altering the beta-lactam targets of penicillin-binding proteins (PBPs), reducing transport of beta-lactams into the periplasmic space via changes in porins, and using the mechanisms for exclusion of beta-lactams by way of efflux pumps. Resistance may result from intrinsic properties of organisms, through gene mutations, and through plasmid- and transposon-specified genes.
